One subsystem of Hyphomicrobium-nitrativorans (paromita98/RECONSTRUCTION-OF-GENOME-SCALE-METABOLIC-MODEL), a genome-scale metabolic model of Hyphomicrobium nitrativorans: 7 reactions and 10 genes.

- Pyruvate + NAD + CoA → CO2 + NADH + Acetyl-CoA in the cytosol. pyruvate:NAD+ 2-oxidoreductase (CoA-acetylating) (EC 1.2.4.1), encoded by NC_022997_1_2274862_2275782 or NC_022997_1_304449_306038 or NC_022997_1_1464574_1463159 or NC_022997_1_2132187_2133518 or NC_022997_1_2981716_2983011 or NC_022997_1_2983044_2984450 or NC_022997_1_311837_310395 or NC_022997_1_507207_508493 or NC_022997_1_508551_509951.
- NAD + Glycine + Tetrahydrofolate → CO2 + NH3 + NADH + 5-10-Methylenetetrahydrofolate in the cytosol. glycine synthase (EC 1.8.1.4, 1.6.4.3), encoded by NC_022997_1_1464574_1463159 or NC_022997_1_2132187_2133518 or NC_022997_1_2983044_2984450 or NC_022997_1_311837_310395 or NC_022997_1_508551_509951.
- NAD + Dihydrolipoamide ⇌ H+ + NADH + Lipoamide in the cytosol. Dihydrolipoamide:NAD+ oxidoreductase (EC 1.8.1.4, 1.6.4.3), encoded by NC_022997_1_1464574_1463159 or NC_022997_1_2132187_2133518 or NC_022997_1_2983044_2984450 or NC_022997_1_311837_310395 or NC_022997_1_508551_509951.
- H+ + NAD + CoA + 2-Oxoadipate → CO2 + NADH + Glutaryl-CoA in the cytosol. 2-oxoadipate dehydrogenase complex (EC 1.2.4.2), encoded by NC_022997_1_504204_507110 or NC_022997_1_1464574_1463159 or NC_022997_1_2132187_2133518 or NC_022997_1_2983044_2984450 or NC_022997_1_311837_310395 or NC_022997_1_508551_509951.
- NAD + Dihydrolipolprotein ⇌ H+ + NADH + Lipoylprotein in the cytosol. dihydrolipoylprotein:NAD+ oxidoreductase (EC 1.8.1.4, 1.6.4.3), encoded by NC_022997_1_1464574_1463159 or NC_022997_1_2132187_2133518 or NC_022997_1_2983044_2984450 or NC_022997_1_311837_310395 or NC_022997_1_508551_509951.
- NAD + 2-Oxoglutarate + CoA → CO2 + NADH + Succinyl-CoA in the cytosol. 2-Oxoglutarate dehydrogenase complex (EC 1.2.4.2), encoded by NC_022997_1_504204_507110 or NC_022997_1_1464574_1463159 or NC_022997_1_2132187_2133518 or NC_022997_1_2983044_2984450 or NC_022997_1_311837_310395 or NC_022997_1_508551_509951.
- NAD + Dihydrolipoamide-E ⇌ H+ + NADH + Enzyme N6-(lipoyl)lysine in the cytosol. enzyme N6-(dihydrolipoyl)lysine:NAD+ oxidoreductase (EC 1.8.1.4, 1.6.4.3), encoded by NC_022997_1_1464574_1463159 or NC_022997_1_2132187_2133518 or NC_022997_1_2983044_2984450 or NC_022997_1_311837_310395 or NC_022997_1_508551_509951.

Genes: NC_022997_1_2274862_2275782, NC_022997_1_304449_306038, NC_022997_1_1464574_1463159, NC_022997_1_2132187_2133518, NC_022997_1_2981716_2983011, NC_022997_1_2983044_2984450, NC_022997_1_311837_310395, NC_022997_1_507207_508493, NC_022997_1_508551_509951, NC_022997_1_504204_507110

Subsystem: glycine cleavage